Path2Models BMID000000141657: Folate biosynthesis
Organism: Clostridium botulinum (strain Alaska E43 / Type E3)
11 reactions and 6 genes.
The model assigns no subsystems; reactions are grouped by the KEGG pathway of their KEGG reaction, so a group may be only a fragment of its pathway. Arrows are two-way because the pipeline did not curate directions.

- H(+) + NADH(2-) + folate <-> dihydrofolate(2-) + NAD(+) in the intracellular. dihydrofolate:NAD+ oxidoreductase (EC 1.5.1.3), encoded by CLH_3228.
- H(+) + NADH(2-) + dihydrofolate(2-) <-> (6S)-5,6,7,8-tetrahydrofolate + NAD(+) in the intracellular. 5,6,7,8-tetrahydrofolate:NAD+ oxidoreductase (EC 1.5.1.3), encoded by CLH_3228.
- 2 H(+) + 2 NADH(2-) + folate <-> (6S)-5,6,7,8-tetrahydrofolate + 2 NAD(+) in the intracellular. 5,6,7,8-tetrahydrofolate:NAD+ oxidoreductase (EC 1.5.1.3), encoded by CLH_3228.
- H(+) + dihydrofolate(2-) + NADPH <-> NADP(+) + (6S)-5,6,7,8-tetrahydrofolate in the intracellular. 5,6,7,8-tetrahydrofolate:NADP+ oxidoreductase (EC 1.5.1.3), encoded by CLH_3228 or MetaCyc_GHKO_3216_MONOMER.
- H(+) + NADPH + folate <-> dihydrofolate(2-) + NADP(+) in the intracellular. dihydrofolate:NADP+ oxidoreductase (EC 1.5.1.3), encoded by CLH_3228.
- H(+) + dihydrofolate(2-) + ADP + phosphate <-> ATP + L-glutamate + 7,8-dihydropteroate in the intracellular. 7,8-dihydropteroate:L-glutamate ligase (ADP-forming) (EC 6.3.2.12, 6.3.2.17), encoded by CLH_2272 or MetaCyc_GHKO_2264_MONOMER.
- Tetrahydrofolyl-[Glu](n) + ATP + L-glutamate <-> Tetrahydrofolyl-[Glu](n) + ADP + phosphate in the intracellular. Tetrahydrofolyl-[Glu](n):L-glutamate gamma-ligase (ADP-forming) (EC 6.3.2.17), encoded by CLH_2272.
- ATP + (6S)-5,6,7,8-tetrahydrofolate + L-glutamate <-> a tetrahydrofolate-glutamate + ADP + phosphate in the intracellular. Tetrahydrofolate:L-glutamate gamma-ligase (ADP-forming) (EC 6.3.2.17), encoded by CLH_2272.
- 2 H(+) + 2 NADPH + folate <-> 2 NADP(+) + (6S)-5,6,7,8-tetrahydrofolate in the intracellular. 5,6,7,8-tetrahydrofolate:NADP+ oxidoreductase (EC 1.5.1.3), encoded by CLH_3228.
- 3 H(+) + 7-cyano-7-deazaguanine + 2 NADPH <-> 7-ammoniomethyl-7-deazaguanine + 2 NADP(+) in the intracellular. 7-aminomethyl-7-carbaguanine:NADP+ oxidoreductase (EC 1.7.1.13), no gene assigned.
- H2O + GTP <-> diphosphate(3-) + cyclic pyranopterin monophosphate hydrate in the intracellular. GTP 8,9-lyase (cyclic pyranopterin monophosphate-forming) (EC 4.1.99.18), encoded by CLH_1100 or CLH_1101.

Genes: CLH_3228, MetaCyc_GHKO_3216_MONOMER, CLH_2272, MetaCyc_GHKO_2264_MONOMER, CLH_1100, CLH_1101